One subsystem of AGORA2 Providencia alcalifaciens RIMD 1656011, a genome-scale metabolic model of Providencia alcalifaciens RIMD 1656011, version 2.01: 19 reactions and 21 genes.
Reactions are grouped by the subsystem they have in other AGORA2 strains.

- (R)-2,3-Dihydroxy-3-methylpentanoate + NADP+ <-> (R)-3-Hydroxy-3-methyl-2-oxopentanoate + H+ + NADPH in the cytoplasm. (R)-2,3-Dihydroxy-3-methylpentanoate:NADP+ oxidoreductase (EC 1.1.1.86), encoded by HMPREF1565_RS18545.
- (R)-2,3-Dihydroxy-3-methylbutanoate -> 3-methyl-2-oxobutanoate + H2O in the cytoplasm. dihydroxy-acid dehydratase (2,3-dihydroxy-3-methylbutanoate) (EC 4.2.1.9), encoded by HMPREF1565_RS18560.
- 3-Carboxy-3-hydroxy-4-methylpentanoate + CoA + H+ <-> 3-methyl-2-oxobutanoate + Acetyl-CoA + H2O in the cytoplasm. 3-methyl-2-oxobutanoate synthase (EC 2.3.3.13, 4.1.3.12), encoded by HMPREF1565_RS10825.
- 2-Oxoglutarate + L-valine <-> 3-methyl-2-oxobutanoate + L-glutamate in the cytoplasm. Valine Transaminase (EC 2.6.1.42, 2.6.1.6), encoded by HMPREF1565_RS18565.
- Pyruvate + L-valine <-> 3-methyl-2-oxobutanoate + L-alanine in the cytoplasm. Valine-pyruvate aminotransferase, reversible (EC 2.6.1.66), encoded by HMPREF1565_RS00950.
- 2-Oxoglutarate + L-isoleucine <-> 3-methyl-2-oxopentanoate + L-glutamate in the cytoplasm. Isoleucine Transaminase (EC 2.6.1.42), encoded by HMPREF1565_RS18565.
- 2-Oxoglutarate + L-leucine <-> 4-methyl-2-oxopentanoate + L-glutamate in the cytoplasm. Leucine Transaminase (EC 2.6.1.42, 2.6.1.6, 2.6.1.67), encoded by HMPREF1565_RS18565.
- (R)-2,3-Dihydroxy-3-methylpentanoate -> 3-methyl-2-oxopentanoate + H2O in the cytoplasm. Dihydroxy-acid dehydratase (2,3-dihydroxy-3-methylpentanoate) (EC 4.2.1.9), encoded by HMPREF1565_RS18560.
- 3-hydroxy-2-methylpropanoate + NAD+ -> 2-methyl-3-oxopropanoate + H+ + NADH in the cytoplasm. 3 hydroxyisobutyrate dehydrogenase (EC 1.1.1.31), encoded by HMPREF1565_RS00030 or HMPREF1565_RS12070.
- D-erythro-3-Methylmalate + NAD+ -> 2-Oxobutanoate + CO2 + NADH in the cytoplasm. (2R,3S)-3-methylmalate:NAD+ oxidoreductase, encoded by HMPREF1565_RS10830.
- 2-Oxobutanoate + Hydroxy ethyl Thiamin diphosphate <-> (S)-2-Aceto-2-hydroxybutanoate + Thiamine diphosphate in the cytoplasm. (S)-2-Aceto-2-hydroxybutanoate pyruvate-lyase (carboxylating) (EC 2.2.1.6), encoded by (HMPREF1565_RS00190 or HMPREF1565_RS10810 or HMPREF1565_RS18575) and (HMPREF1565_RS00185 or HMPREF1565_RS18570 or HMPREF1565_RS10805).
- H+ + Pyruvate + Thiamine diphosphate -> CO2 + Hydroxy ethyl Thiamin diphosphate in the cytoplasm. pyruvatethiamin diphosphate acetaldehydetransferase (EC 2.2.1.6), encoded by HMPREF1565_RS11820 or HMPREF1565_RS11835 or ((HMPREF1565_RS00185 or HMPREF1565_RS10805 or HMPREF1565_RS18570) and (HMPREF1565_RS18575 or HMPREF1565_RS00190 or HMPREF1565_RS10810)) or HMPREF1565_RS10650.
- S-Acetyldihydrolipoamide + Thiamine diphosphate -> Hydroxy ethyl Thiamin diphosphate + lipoamide in the cytoplasm. Lipoamide synthase (EC 1.2.4.1), encoded by HMPREF1565_RS10650.
- 3-Carboxy-2-hydroxy-4-methylpentanoate + NAD+ <-> 3-Carboxy-4-methyl-2-oxopentanoate + H+ + NADH in the cytoplasm. 3-isopropylmalate dehydrogenase (EC 1.1.1.85), encoded by HMPREF1565_RS10830.
- 3-Carboxy-2-hydroxy-4-methylpentanoate <-> 2-Isopropylmaleate + H2O in the cytoplasm. 3-isopropylmalate dehydratase (EC 4.2.1.33), encoded by HMPREF1565_RS10840 or (HMPREF1565_RS10835 and HMPREF1565_RS10840) or HMPREF1565_RS10835.
- 2-Isopropylmaleate + H2O <-> 3-Carboxy-3-hydroxy-4-methylpentanoate in the cytoplasm. 2-isopropylmalate hydratase (EC 4.2.1.33), encoded by HMPREF1565_RS10840 or (HMPREF1565_RS10835 and HMPREF1565_RS10840) or HMPREF1565_RS10835.
- (R)-2,3-Dihydroxy-3-methylbutanoate + NADP+ <-> (S)-2-Acetolactate + H+ + NADPH in the cytoplasm. ketol-acid reductoisomerase (2,3-dihydroxy-3-methylbutanoate) (EC 1.1.1.86), encoded by HMPREF1565_RS18545.
- (R)-2,3-Dihydroxy-3-methylbutanoate + NADP+ <-> 2-Oxo-3-hydroxyisovalerate + H+ + NADPH in the cytoplasm. ketol-acid reductoisomerase (2,3-dihydroxy-3-methylbutanoate) (EC 1.1.1.86), encoded by HMPREF1565_RS18545.
- 2-methylacetoacetyl-CoA(4-) + CoA -> Acetyl-CoA + Propanoyl-CoA in the cytoplasm. 2-Methylacetyl-CoA thiolase (EC 2.3.1.16), encoded by HMPREF1565_RS00035 or HMPREF1565_RS12065.

Subsystem: Valine, leucine, and isoleucine metabolism